AGORA2 Helicobacter pylori Hp M2: Respiration
Organism: Helicobacter pylori Hp M2
6 reactions and 6 genes.
Reactions are grouped by the subsystem they have in other AGORA2 strains.

1. ATP synthase (four protons for one ATP), periplasmatic (ATPS4pp)
   ADP [cytoplasm] + 4 proton [periplasm] + hydrogenphosphate [cytoplasm] => ATP [cytoplasm] + Water [cytoplasm] + 3 proton [cytoplasm]

2. cytochrome-c oxidase (2 protons) (CYO1b), EC 1.9.3.1
   2 Ferrocytochrome C + 2 proton + 0.5 O2 => 2 Ferricytochrome c + Water  (cytoplasm)
   Genes: AYS02_RS01015 or AYS02_RS01010 or AYS02_RS01005 or AYS02_RS01000

3. Cytochrome oxidase, proton pump (Menaquinol), periplasmatic (CYOmqpp)
   4 proton [cytoplasm] + Menaquinol 8 [cytoplasm] + 0.5 O2 [cytoplasm] => Water [cytoplasm] + 4 proton [periplasm] + Menaquinone 8 [cytoplasm]

4. Fe2 NAD oxidoreductase (FE2DH)
   2 Fe2+ + proton + Nicotinamide adenine dinucleotide <=> 2 Fe3+ + Nicotinamide adenine dinucleotide - reduced  (cytoplasm)
   Genes: AYS02_RS01475

5. flavin reductase (NAD) (FLVRx), EC 1.5.1.36, 1.5.1.41
   proton + Nicotinamide adenine dinucleotide - reduced + Riboflavin => Nicotinamide adenine dinucleotide + Reduced riboflavin  (cytoplasm)
   Genes: AYS02_RS03495

6. NADH dehydrogenase (ubiquinone-8 & 3.5 protons), periplasmatic (NADH6pp)
   4.5 proton [cytoplasm] + Nicotinamide adenine dinucleotide - reduced [cytoplasm] + Ubiquinone-8 [cytoplasm] => 3.5 proton [periplasm] + Nicotinamide adenine dinucleotide [cytoplasm] + Ubiquinol-8 [cytoplasm]